Arginine and proline metabolism in Hungatella hathewayi DSM 13479
Subsystem of Clostridium hathewayi DSM 13479 (cgj-tang/MAMBO_MCMC_run), a genome-scale metabolic model of Hungatella hathewayi DSM 13479. It holds 23 reactions and 24 genes.
The model file names no subsystems; reactions are grouped by the subsystem or pathway that their identifiers have in BiGG, VMH, KEGG or MetaCyc, so a group may be only a fragment of its pathway.

- 4-Aminobutanal + H2O + NAD+ -> 4-Aminobutanoate + 2 H+ + NADH in the cytosol. Aminobutyraldehyde dehydrogenase (EC 1.2.1.19), encoded by g.26553.CDS.4027.
- 2-acetamido-5-oxopentanoate + NADP+ + phosphate <-> N-acetyl-L-gamma-glutamyl phosphate(3-) + H+ + NADPH in the cytosol. N-acetyl-g-glutamyl-phosphate reductase (EC 1.2.1.38), encoded by g.26553.CDS.5819.
- N(omega)-(L-Arginino)succinate <-> L-argininium(1+) + Fumarate in the cytosol. argininosuccinate lyase (EC 4.3.2.1), encoded by g.26553.CDS.2266.
- L-argininium(1+) + H+ -> agmatinium(2+) + CO2 in the cytosol. arginine decarboxylase (EC 4.1.1.19), encoded by g.26553.CDS.1384.
- ATP + CO2 + Ammonium -> ADP + Carbamoyl phosphate + 2 H+ in the cytosol. Carbamate kinase, encoded by g.26553.CDS.5884 or g.26553.CDS.6133.
- N(2)-acetyl-L-ornithine + Carbamoyl phosphate -> N-Acetyl-L-citrulline + phosphate in the cytosol. N-acetylornithine carbamoyltransferase (EC 2.1.3.9), encoded by g.26553.CDS.1707.
- Carbamoyl phosphate + Ornithine <-> L-citrulline + H+ + phosphate in the cytosol. ornithine carbamoyltransferase (EC 2.1.3.3), encoded by g.26553.CDS.4738 or g.26553.CDS.5058.
- Carbamoyl phosphate + N2-Succinyl-L-ornithine -> phosphate + N-succinyl-L-citrulline in the cytosol. N-succinyl-L-ornithine transcarbamylase (EC 2.1.3.11), no gene assigned.
- H2O + N-succinyl-L-citrulline -> L-citrulline + H+ + Succinate in the cytosol. N-succinyl-L-citrulline desuccinylase (spontaneous), no gene assigned.
- Ornithine + Succinate -> H2O + N2-Succinyl-L-ornithine in the cytosol. putative succinylornthine synthesis (hypothetical reaction), no gene assigned.
- 2 ATP + L-glutamine + H2O + Bicarbonate -> 2 ADP + Carbamoyl phosphate + L-glutamate(1-) + 2 H+ + phosphate in the cytosol. carbamoyl-phosphate synthase (glutamine-hydrolysing) (EC 6.3.5.5), encoded by g.26553.CDS.3350.
- Acetyl-CoA + L-glutamate(1-) -> N-acetyl-L-glutamate(2-) + CoA + H+ in the cytosol. N-acetylglutamate synthase (EC 2.3.1.1), encoded by g.26553.CDS.5060.
- N-acetyl-L-glutamate(2-) + ATP -> N-acetyl-L-gamma-glutamyl phosphate(3-) + ADP in the cytosol. acetylglutamate kinase (EC 2.7.2.8), encoded by g.26553.CDS.5496 or g.26553.CDS.5496.
- ATP + L-glutamate(1-) -> ADP + L-Glutamate 5-phosphate in the cytosol. glutamate 5-kinase (EC 2.7.2.11), encoded by g.26553.CDS.6277.
- L-Glutamate 5-phosphate + H+ + NADPH <-> L-Glutamate 5-semialdehyde + NADP+ + phosphate in the cytosol. Glutamate-5-semialdehyde dehydrogenase, reversible (EC 1.2.1.41), encoded by g.26553.CDS.3220.
- L-Glutamate 5-semialdehyde -> 1-Pyrroline-5-carboxylate + H2O + H+ in the cytosol. L-glutamate 5-semialdehyde dehydratase (spontaneous) (EC 2.4.1.38), encoded by Unknown.
- NADP+ + L-proline <-> 1-Pyrroline-5-carboxylate + 2 H+ + NADPH in the cytosol. L-ProlineNADP+ 5-oxidoreductase (EC 1.5.1.2), encoded by g.26553.CDS.3191 or g.26553.CDS.2081.
- 2-Oxoglutarate + erythro-4-hydroxy-L-glutamate(1-) -> 4-hydroxy-2-oxoglutarate(2-) + L-glutamate(1-) in the cytosol. L-erythro-4-Hydroxyglutamate:2-oxoglutarate aminotransferase (EC 2.6.1.1), encoded by g.26553.CDS.3688 or g.26553.CDS.407 or g.26553.CDS.2620 or g.26553.CDS.6147.
- gamma-glutamyl-gamma-butyraldehyde + H2O + NAD+ <-> gamma-glutamyl-gamma aminobutyric acid + 2 H+ + NADH in the cytosol. Gamma-glutamyl-gamma aminobutyric acid dehydrogenase, NAD (EC 1.2.1.-), encoded by g.26553.CDS.4027.
- 5-Methylthioadenosine + H2O -> 5-Methylthio-D-ribose + Adenine in the cytosol. methylthioadenosine nucleosidase (EC 3.2.2.16), encoded by g.26553.CDS.1201 and g.26553.CDS.1201.
- 5-Methylthio-5-deoxy-D-ribose 1-phosphate <-> 5-Methylthio-5-deoxy-D-ribulose 1-phosphate in the cytosol. 5-methylthioribose-1-phosphate isomerase (EC 5.3.1.23), encoded by g.26553.CDS.2569.
- H+ + Ornithine -> CO2 + Putrescine in the cytosol. Ornithine Decarboxylase (EC 4.1.1.17), encoded by g.26553.CDS.1384 or g.26553.CDS.510.
- NAD+ + L-proline -> 1-Pyrroline-5-carboxylate + 2 H+ + NADH in the cytosol. L-ProlineNAD+ 5-oxidoreductase (EC 1.5.1.2), encoded by g.26553.CDS.2081 or g.26553.CDS.3191.

Genes: g.26553.CDS.4027, g.26553.CDS.5496, g.26553.CDS.5060, g.26553.CDS.1707, g.26553.CDS.5819, g.26553.CDS.1384, g.26553.CDS.2266, g.26553.CDS.5884, g.26553.CDS.6133, g.26553.CDS.3350, g.26553.CDS.3688, g.26553.CDS.407, g.26553.CDS.2620, g.26553.CDS.6147, Unknown, g.26553.CDS.3220, g.26553.CDS.6277, g.26553.CDS.1201, g.26553.CDS.2569, g.26553.CDS.4738, g.26553.CDS.5058, g.26553.CDS.510, g.26553.CDS.3191, g.26553.CDS.2081